Pathway: Lysine degradation - Pseudomonas aeruginosa PA1
KEGG pathway paep00310
Organism: Pseudomonas aeruginosa PA1 (Prokaryotes > Bacteria > other Gammaproteobacteria > Pseudomonas)
Genes are placed on KEGG's reference pathway by orthology. The organism may not use every step.
Class: Metabolism > Amino acid metabolism

Lysine degradation, bacteria, L-lysine => glutarate => succinate/acetyl-CoA (module M00957, partly present)
Step 1: L-Lysine => 5-Aminopentanamide. Reaction R00449. No gene is listed for this step.
Step 2: 5-Aminopentanamide => 5-Aminopentanoate. Reaction R02273. No gene is listed for this step.
Step 3: 5-Aminopentanoate <=> 5-Oxopentanoate. 5-Aminopentanoate + 2-Oxoglutarate <=> 5-Oxopentanoate + L-Glutamate (R02274, EC 2.6.1.48). Catalysed by 5-aminovalerate/4-aminobutyrate aminotransferase: PA1S_01335.
Step 4: 5-Oxopentanoate <=> Glutarate. 5-Oxopentanoate + NAD+ + H2O <=> Glutarate + NADH + H+ (R02401, EC 1.2.1.20). Catalysed by succinate-semialdehyde dehydrogenase / glutarate-semialdehyde dehydrogenase: gabD (PA1S_01330).
Step 5: Glutarate + 2-Oxoglutarate => (S)-2-Hydroxyglutarate + Succinate. Reaction R12216. No gene is listed for this step.
Step 6: (S)-2-Hydroxyglutarate => 2-Oxoglutarate. Reaction R12217. No gene is listed for this step.
Step 7: From the product of step 4: Glutarate => Glutaryl-CoA. Glutarate + Succinyl-CoA <=> Glutaryl-CoA + Succinate (R13035, EC 2.8.3.-). Catalysed by glutaryl-CoA transferase: PA1S_02255.
Step 8: Glutaryl-CoA => Crotonoyl-CoA. Glutaryl-CoA + Electron-transferring flavoprotein <=> Crotonoyl-CoA + Reduced electron-transferring flavoprotein + CO2 (R02488, EC 1.3.8.6). Catalysed by glutaryl-CoA dehydrogenase: PA1S_02260.
Step 9: Crotonoyl-CoA => (S)-3-Hydroxybutanoyl-CoA. (S)-3-Hydroxybutanoyl-CoA <=> Crotonoyl-CoA + H2O (R03026, EC 4.2.1.17). Catalysed by enoyl-CoA hydratase: PA1S_07455, PA1S_17870; 3-hydroxyacyl-CoA dehydrogenase / enoyl-CoA hydratase / 3-hydroxybutyryl-CoA epimerase: PA1S_17320; 3-hydroxyacyl-CoA dehydrogenase / enoyl-CoA hydratase / 3-hydroxybutyryl-CoA epimerase / enoyl-CoA isomerase: fadB (PA1S_10320).
Step 10: (S)-3-Hydroxybutanoyl-CoA <=> Acetoacetyl-CoA. (S)-3-Hydroxybutanoyl-CoA + NAD+ <=> Acetoacetyl-CoA + NADH + H+ (R01975, EC 1.1.1.35). Catalysed by 3-hydroxyacyl-CoA dehydrogenase / enoyl-CoA hydratase / 3-hydroxybutyryl-CoA epimerase: PA1S_17320; 3-hydroxyacyl-CoA dehydrogenase / enoyl-CoA hydratase / 3-hydroxybutyryl-CoA epimerase / enoyl-CoA isomerase: fadB.
Step 11: Acetoacetyl-CoA => Acetyl-CoA. 2 Acetyl-CoA <=> CoA + Acetoacetyl-CoA (R00238, EC 2.3.1.9). Catalysed by acetyl-CoA C-acetyltransferase: PA1S_05205, PA1S_12870, PA1S_15690, PA1S_17325, PA1S_26000.

Further reactions
Delta1-Piperideine-2-carboxylate => L-Pipecolate. L-Pipecolate + NADP+ <=> Delta1-Piperideine-2-carboxylate + NADPH + H+ (R02203, EC 1.5.1.21). Catalysed by delta1-piperideine-2-carboxylate reductase: PA1S_19655.
L-Pipecolate => (S)-2,3,4,5-Tetrahydropyridine-2-carboxylate. (S)-2,3,4,5-Tetrahydropyridine-2-carboxylate <=> L-Pipecolate (R08414). Catalysed by L-pipecolate oxidase: PA1S_20815.
L-2-Aminoadipate 6-semialdehyde <=> L-2-Aminoadipate (R13037). Catalysed by L-aminoadipate-semialdehyde dehydrogenase: PA1S_20820.
[Dihydrolipoyllysine-residue succinyltransferase] S-glutaryldihydrolipoyllysine => Glutaryl-CoA. Glutaryl-CoA + Enzyme N6-(dihydrolipoyl)lysine <=> CoA + [Dihydrolipoyllysine-residue succinyltransferase] S-glutaryldihydrolipoyllysine (R02571, EC 2.3.1.61). Catalysed by 2-oxoglutarate dehydrogenase E2 component (dihydrolipoamide succinyltransferase): PA1S_18085.
Enzyme N6-(dihydrolipoyl)lysine => Enzyme N6-(lipoyl)lysine. Enzyme N6-(dihydrolipoyl)lysine + NAD+ <=> Enzyme N6-(lipoyl)lysine + NADH + H+ (R07618, EC 1.8.1.4). Catalysed by dihydrolipoyl dehydrogenase: PA1S_14370, PA1S_18080, PA1S_26250.
5-Aminopentanal => 5-Aminopentanoate. 5-Aminopentanal + NAD+ + H2O <=> 5-Aminopentanoate + NADH + H+ (R12215, EC 1.2.1.19). Catalysed by aminobutyraldehyde dehydrogenase: PA1S_14570.
4-Trimethylammoniobutanal => 4-Trimethylammoniobutanoate. 4-Trimethylammoniobutanal + NAD+ + H2O <=> 4-Trimethylammoniobutanoate + NADH + H+ (R03283, EC 1.2.1.3). Catalysed by aldehyde dehydrogenase (NAD+): PA1S_26595.
